Cardiolipin Biosynthesis CL(20:4(5Z,8Z,11Z,14Z)/18:0/18:0/18:4(6Z,9Z,12Z,15Z)) (SMP0694697)

Organism: Rattus norvegicus
Category: Metabolite Pathway / Metabolic
Propagated by homology from SMP0238584

Summary
Cardiolipin (CL) is an important component of the inner mitochondrial membrane where it constitutes about 20% of the total lipid composition. It is essential for the optimal function of numerous enzymes that are involved in mitochondrial energy metabolism (Wikipedia). Cardiolipin biosynthesis occurs mainly in the mitochondria, but there also exists an alternative synthesis route for CDP-diacylglycerol that takes place in the endoplasmic reticulum. This second route may supplement this pathway. All membrane-localized enzymes are coloured dark green in the image. First, dihydroxyacetone phosphate (or glycerone phosphate) from glycolysis is used by the cytosolic enzyme glycerol-3-phosphate dehydrogenase [NAD(+)] to synthesize sn-glycerol 3-phosphate. Second, the mitochondrial outer membrane enzyme glycerol-3-phosphate acyltransferase esterifies an acyl-group to the sn-1 position of sn-glycerol 3-phosphate to form 1-acyl-sn-glycerol 3-phosphate (lysophosphatidic acid or LPA). Third, the enzyme 1-acyl-sn-glycerol-3-phosphate acyltransferase converts LPA into phosphatidic acid (PA or 1,2-diacyl-sn-glycerol 3-phosphate) by esterifying an acyl-group to the sn-2 position of the glycerol backbone. PA is then transferred to the inner mitochondrial membrane to continue cardiolipin synthesis. Fourth, magnesium-dependent phosphatidate cytidylyltransferase catalyzes the conversion of PA into CDP-diacylglycerol. Fifth, CDP-diacylglycerol--glycerol-3-phosphate 3-phosphatidyltransferase synthesizes phosphatidylglycerophosphate (PGP). Sixth, phosphatidylglycerophosphatase and protein-tyrosine phosphatase dephosphorylates PGP to form phosphatidylglycerol (PG). Last, cardiolipin synthase catalyzes the synthesis of cardiolipin by transferring a phosphatidyl group from a second CDP-diacylglycerol to PG. It requires a divalent metal cation cofactor.

References
PMID 15057822, PMID 22673903, PMID 15489334, PMID 15632090